Cardiolipin Biosynthesis CL(14:0/20:0/21:0/22:0) (SMP0275994)

Organism: Mus musculus
Category: Metabolite Pathway / Metabolic

Description
Cardiolipin (CL) is an important component of the inner mitochondrial membrane where it constitutes about 20% of the total lipid composition. It is essential for the optimal function of numerous enzymes that are involved in mitochondrial energy metabolism (Wikipedia). Cardiolipin biosynthesis occurs mainly in the mitochondria, but there also exists an alternative synthesis route for CDP-diacylglycerol that takes place in the endoplasmic reticulum. This second route may supplement this pathway. All membrane-localized enzymes are coloured dark green in the image. First, dihydroxyacetone phosphate (or glycerone phosphate) from glycolysis is used by the cytosolic enzyme glycerol-3-phosphate dehydrogenase [NAD(+)] to synthesize sn-glycerol 3-phosphate. Second, the mitochondrial outer membrane enzyme glycerol-3-phosphate acyltransferase esterifies an acyl-group to the sn-1 position of sn-glycerol 3-phosphate to form 1-acyl-sn-glycerol 3-phosphate (lysophosphatidic acid or LPA). Third, the enzyme 1-acyl-sn-glycerol-3-phosphate acyltransferase converts LPA into phosphatidic acid (PA or 1,2-diacyl-sn-glycerol 3-phosphate) by esterifying an acyl-group to the sn-2 position of the glycerol backbone. PA is then transferred to the inner mitochondrial membrane to continue cardiolipin synthesis. Fourth, magnesium-dependent phosphatidate cytidylyltransferase catalyzes the conversion of PA into CDP-diacylglycerol. Fifth, CDP-diacylglycerol--glycerol-3-phosphate 3-phosphatidyltransferase synthesizes phosphatidylglycerophosphate (PGP). Sixth, phosphatidylglycerophosphatase and protein-tyrosine phosphatase dephosphorylates PGP to form phosphatidylglycerol (PG). Last, cardiolipin synthase catalyzes the synthesis of cardiolipin by transferring a phosphatidyl group from a second CDP-diacylglycerol to PG. It requires a divalent metal cation cofactor.

References
PMID 3027100, PMID 3755721, PMID 3015943, PMID 1721057, PMID 16682971, PMID 16141072